Lactobacillus rhamnosus LOCK900 (Tjmoutinho/Lactobacillus): Porphyrin and chlorophyll metabolism
Organism: Lacticaseibacillus rhamnosus
14 reactions and 3 genes.
The model file names no subsystems; reactions are grouped by the subsystem or pathway that their identifiers have in BiGG, VMH, KEGG or MetaCyc, so a group may be only a fragment of its pathway.

1. L-Glutamate:tRNA(Glu) ligase (AMP-forming) (rxn06937_c), EC 6.1.1.17, 6.1.1.24
   ATP + L-Glutamate + tRNA-Glu => PPi + AMP + H+ + L-Glutamyl-tRNA-Glu  (cytosol)
   Genes: 1316933_._3_._peg_._2244

2. Coproporphyrinogen:oxygen oxidoreductase(decarboxylating) (rxn02303_c), EC 1.3.3.3
   O2 + 2 H+ + CoproporphyrinogenIII <=> 2 H2O + 2 CO2 + ProtoporphyrinogenIX  (cytosol)
   Genes: 1316933_._3_._peg_._1516

3. protoheme ferro-lyase (protoporphyrin-forming) (rxn00224_c), EC 4.99.1.1
   Protoporphyrin + Fe2+ <=> Heme + 2 H+  (cytosol)
   Genes: 1316933_._3_._peg_._1882

4. Nicotinate-nucleotide:dimethylbenzimidazole phospho-D-ribosyltransferase (rxn02897_c), EC 2.4.2.21
   Nicotinate ribonucleotide + Dimethylbenzimidazole => H+ + Niacin + alpha-Ribazole 5'-phosphate  (cytosol)

5. alpha-ribazole 5-phosphate phosphatase (rxn03150_c), EC 3.1.3.73
   H2O + alpha-Ribazole 5'-phosphate => Phosphate + alpha-Ribazole  (cytosol)

6. Adenosylcobalamin 5'-phosphate synthase (rxn03538_c), EC 2.7.8.26
   alpha-Ribazole + Adenosylcobinamide-GDP => H+ + GMP + Calomide  (cytosol)

7. Protoporphyrinogen-IX:oxygen oxidoreductase (rxn02304_c), EC 1.3.3.4
   6 H2O + 2 Protoporphyrin => 3 O2 + 2 ProtoporphyrinogenIX  (cytosol)

8. Uroporphyrinogen-III carboxy-lyase (rxn02288_c), EC 4.1.1.37
   4 CO2 + CoproporphyrinogenIII => 4 H+ + UroporphyrinogenIII  (cytosol)

9. S-Adenosyl-L-methionine:uroporphyrin-III C-methyltransferase (rxn02287_c), EC 2.1.1.107
   2 S-Adenosyl-L-methionine + UroporphyrinogenIII => 2 S-Adenosyl-homocysteine + H+ + Precorrin 2  (cytosol)

10. S-Adenosyl-L-methionine:uroporphyrin-III C-methyltransferase (rxn02774_c), EC 1.3.1.76
   NAD + Precorrin 2 => NADH + 2 H+ + Sirohydrochlorin  (cytosol)

11. S-Adenosyl-L-methionine:uroporphyrin-III C-methyltransferase (rxn02056_c), EC 4.99.1.4
   Sirohydrochlorin + Fe2+ => 2 H+ + Siroheme  (cytosol)

12. ATP:cobinamide Cobeta-adenosyltransferase (rxn05029_c), EC 2.5.1.17
   ATP + H+ + Cobinamide => Triphosphate + Adenosyl cobinamide  (cytosol)

13. Adenosyl cobinamide kinase (rxn03536_c), EC 2.7.1.156
   ATP + Adenosyl cobinamide => ADP + H+ + Adenosyl cobinamide phosphate  (cytosol)

14. Adenosyl cobinamide phosphate guanyltransferase (rxn03537_c), EC 2.7.7.62
   GTP + Adenosyl cobinamide phosphate => PPi + H+ + Adenosylcobinamide-GDP  (cytosol)

Genes: 1316933_._3_._peg_._2244, 1316933_._3_._peg_._1516, 1316933_._3_._peg_._1882